SRR9206143.asm1 (Gibbons-Lab/2021_microbiome_course_data): Galactose metabolism
Organism: an organism or community that the file does not name
6 reactions and 4 genes.
The model file names no subsystems; reactions are grouped by the subsystem or pathway that their identifiers have in BiGG, VMH, KEGG or MetaCyc, so a group may be only a fragment of its pathway.

1. Galactose-6-phosphate isomerase (GAL6PI)
   D-Galactose 6-phosphate <=> D-Tagatose 6-phosphate  (cytosol)

2. CT6PT
   CTP + D-Tagatose 6-phosphate => CDP + H+ + D-Tagatose 1,6-biphosphate  (cytosol)
   Genes: k141_138_12

3. UT6PT
   D-Tagatose 6-phosphate + UTP => H+ + D-Tagatose 1,6-biphosphate + UDP  (cytosol)
   Genes: k141_138_12

4. Aldose 1-epimerase (galactose) (GALM2), EC 5.1.3.3
   Beta D-Galactose => D-Galactose  (cytosol)
   Genes: k141_110_32 or k141_119_253

5. Galactose 1 phosphate uridylyltransferase (GALT), EC 2.7.7.10, 2.7.7.64
   Alpha-D-Galactose 1-phosphate + H+ + UTP <=> Diphosphate + UDPgalactose  (cytosol)

6. Raffinose galactohydrolase (RAFGH), EC 3.2.1.22
   H2O + Raffinose => D-Galactose + Sucrose  (cytosol)
   Genes: k141_65_25